One subsystem of KBase model GCF_001941345.1, a genome-scale metabolic model of Corynebacterium stationis: 9 reactions and 7 genes.
The model file names no subsystems; reactions are grouped by the subsystem or pathway that their identifiers have in BiGG, VMH, KEGG or MetaCyc, so a group may be only a fragment of its pathway.

- D-Ribulose5-phosphate -> Formate + H+ + 3-4-dihydroxy-2-butanone4-phosphate in the cytosol. D-ribulose 5-phosphate formate-lyase (L-3,4-dihydroxybutan-2-one 4-phosphate-forming) (EC 4.1.99.12), encoded by CSTAT_RS06795. KEGG R07281.
- 4--1-D-Ribitylamino-5-aminouracil + 3-4-dihydroxy-2-butanone4-phosphate <-> 2 H2O + Phosphate + H+ + 6-7-Dimethyl-8--1-D-ribityllumazine in the cytosol. 5-amino-6-(D-ribitylamino)uracil butanedionetransferase (EC 2.5.1.78), encoded by ribH. KEGG R04457.
- H+ + 2 6-7-Dimethyl-8--1-D-ribityllumazine -> Riboflavin + 4--1-D-Ribitylamino-5-aminouracil in the cytosol. 6,7-Dimethyl-8-(1-D-ribityl)lumazine:6,7-dimethyl-8-(1-D-ribityl)lumazine 2,3-butanediyltransferase (EC 2.5.1.9), encoded by CSTAT_RS06800. KEGG R00066.
- ATP + Riboflavin <-> ADP + FMN + H+ in the cytosol. ATP:riboflavin 5'-phosphotransferase (EC 2.7.1.26), encoded by CSTAT_RS09680 and CSTAT_RS03500 and CSTAT_RS05490. KEGG R00549.
- ATP + FMN -> PPi + FAD in the cytosol. ATP:FMN adenylyltransferase (EC 2.7.7.2), encoded by CSTAT_RS09680 and CSTAT_RS03500 and CSTAT_RS05490. KEGG R00161.
- 3 H2O + GTP -> PPi + Formate + 3 H+ + 2,5-Diamino-6-(5'-phosphoribosylamino)-4-pyrimidineone in the cytosol. GTP 7,8-8,9-dihydrolase (diphosphate-forming) (EC 3.5.4.25), encoded by CSTAT_RS06795. KEGG R00425.
- H2O + H+ + 2,5-Diamino-6-(5'-phosphoribosylamino)-4-pyrimidineone -> NH3 + 5-Amino-6--5-phosphoribosylaminouracil in the cytosol. 2,5-Diamino-6-hydroxy-4-(5-phosphoribosylamino)-pyrimidine 2-aminohydrolase (EC 3.5.4.26), encoded by ribD. KEGG R03459.
- NADP + 5-Amino-6--5-phosphoribitylaminouracil <-> NADPH + H+ + 5-Amino-6--5-phosphoribosylaminouracil in the cytosol. 5-amino-6-(5-phosphoribitylamino)uracil:NADP+ 1'-oxidoreductase (EC 1.1.1.193), encoded by ribD. KEGG R03458.
- H2O + 5-Amino-6--5-phosphoribitylaminouracil -> Phosphate + 4--1-D-Ribitylamino-5-aminouracil in the cytosol. pyrimidine phosphatase (EC 3.1.3.-, 3.1.3.104), no gene assigned. KEGG R07280.

Genes: CSTAT_RS06795, CSTAT_RS09680, CSTAT_RS03500, CSTAT_RS05490, ribH, CSTAT_RS06800, ribD

Subsystem: Riboflavin metabolism